Model Exported from COBRA Toolbox (hongzhonglu/yeast_GEM_multi_omics_analysis), a genome-scale metabolic model of Saccharomyces cerevisiae S288C: subsystems with one or two reactions

Biotin metabolism
- H+ + L-alanine + pimeloyl-CoA → 8-amino-7-oxononanoate + CO2 + CoA in the cytoplasm. 8-amino-7-oxononanoate synthase, no gene assigned. model.S(601,77) curated (PR #222)

Fatty acid degradation
- 2 acetyl-CoA ⇌ acetoacetyl-CoA + CoA in the cytoplasm. acetyl-CoA C-acetyltransferase, encoded by ERG10 [YPL028W].
- 2 acetyl-CoA ⇌ acetoacetyl-CoA + CoA in the cytoplasm. acetyl-CoA C-acetyltransferase, encoded by ERG10 [YPL028W].

Glycosylphosphatidylinositol (gpi)-anchor biosynthesis
- 6-O-{alpha-D-mannosyl-(1->6)-2-O-[(2-aminoethyl)phosphoryl]-alpha-D-mannosyl-(1->4)-alpha-D-glucosaminyl}-O-acyl-1-phosphatidyl-1D-myo-inositol + dolichyl D-mannosyl phosphate ⇌ 6-O-{alpha-D-mannosyl-(1->2)-alpha-D-mannosyl-(1->6)-2-O-[(2-aminoethyl)phosphoryl]-alpha-D-mannosyl-(1->4)-alpha-D-glucosaminyl}-O-acyl-1-phosphatidyl-1D-myo-inositol in the cytoplasm. GPI-anchor assembly, step 8, encoded by GPI10 [YGL142C].
- dolichyl D-mannosyl phosphate + G00149 ⇌ dolichyl phosphate + H+ + G00140 in the cytoplasm. GPI mannosyltransferase 4 (EC 2.4.1.-) (GPI mannosyltransferase IV) (GPI-MT-IV), encoded by SMP3 [YOR149C]. added after new annotation (PR #142)

Propanoate metabolism
- dihydroxyacetone phosphate → methylglyoxal + phosphate in the cytoplasm. methylglyoxal synthase, no gene assigned.

Superoxide metabolism
- 2 H+ + 2 superoxide → hydrogen peroxide + oxygen in the cytoplasm. superoxide:superoxide oxidoreductase, encoded by SOD2 [YHR008C]. added after new annotation (PR #142) | rxnDirection curated (PR #227)
- 2 H+ + 2 superoxide → hydrogen peroxide + oxygen in the cytoplasm. superoxide:superoxide oxidoreductase, encoded by SOD1 [YJR104C]. added after new annotation (PR #142) | rxnDirection curated (PR #227)

Transport [m, v]
- Zn(2+) (s_4026) ⇌ Zn(2+) (s_4027) in the cytoplasm. Zinc transporter YKE4, encoded by ZRC1 [YMR243C] or COT1 [YOR316C]. added after new annotation (PR #142)

Other
- NADP(+) + (S)-benzoin ⇌ H+ + NADPH + benzil in the cytoplasm. Benzil reductase ((S)-benzoin forming) IRC24 (EC 1.1.1.320) (Increased recombination centers protein 24), encoded by IRC24 [YIR036C]. added after new annotation (PR #142)

Ascorbate and aldarate metabolism
- 2 H2O + NAD + D-Glucuronolactone → 3 H+ + NADH + D-Glucarate in the cytoplasm. D-Glucuronolactone:NAD+ oxidoreductase, encoded by HFD1 [YMR110C]. added after new annotation (PR #142) | rxnDirection curated (PR #227)
- H2O + NAD + 4-Trimethylammoniobutanal ⇌ 2 H+ + NADH + 4-Trimethylammoniobutanoate in the cytoplasm. 4-Trimethylammoniobutanal:NAD+ 1-oxidoreductase; 4-Trimethylammoniobutanal:NAD+ oxidoreductase, encoded by HFD1 [YMR110C]. added after new annotation (PR #142) | model.S(601,3658) curated (PR #222)

Insect hormone biosynthesis
- H2O + NAD + 2-trans,6-trans-Farnesal ⇌ 2 H+ + NADH + Farnesoic acid in the cytoplasm. farnesal:NAD+ oxidoreductase, encoded by HFD1 [YMR110C]. added after new annotation (PR #142) | model.S(601,3668) curated (PR #222)

Taurine and hypotaurine metabolism
- H2O + cysteamine S-phosphate → phosphate + cysteamine in the cytoplasm. alkaline phosphatase, no gene assigned.
- oxygen + cysteamine → H+ + hypotaurine in the cytoplasm. Cysteamine:oxygen oxidoreductase, no gene assigned.